Biotin metabolism in Lactiplantibacillus plantarum WCFS1
Subsystem of model_Lplantarum_diamond_sampler (BioSystemsUM/merlinv4_paper), a genome-scale metabolic model of Lactiplantibacillus plantarum WCFS1. It holds 7 reactions and 6 genes.

- Malonyl-[acyl-carrier protein] + Glutaryl-[acp] methyl ester ⇌ 3-Ketopimeloyl-[acp] methyl ester + Acyl-carrier protein + CO2 in the inside. Glutaryl-[acp] methyl ester + Malonyl-[acyl-carrier protein] <=> 3-Ketopimeloyl-[acp] methyl ester + CO2 + Acyl-carrier protein (EC 2.3.1.179, 2.3.1.41), encoded by lp_1675.
- Malonyl-[acp] methyl ester + Malonyl-[acyl-carrier protein] ⇌ Acyl-carrier protein + 3-Ketoglutaryl-[acp] methyl ester + CO2 in the inside. Malonyl-[acp] methyl ester + Malonyl-[acyl-carrier protein] <=> 3-Ketoglutaryl-[acp] methyl ester + CO2 + Acyl-carrier protein (EC 2.3.1.179, 2.3.1.41), encoded by lp_1675.
- H+ + 3-Ketoglutaryl-[acp] methyl ester + NADPH ⇌ NADP+ + 3-Hydroxyglutaryl-[acp] methyl ester in the inside. 3-Ketoglutaryl-[acp] methyl ester + NADPH + H+ <=> 3-Hydroxyglutaryl-[acp] methyl ester + NADP+ (EC 1.1.1.100), encoded by lp_3033 or lp_1674.
- 3-Hydroxyglutaryl-[acp] methyl ester ⇌ H2O + Enoylglutaryl-[acp] methyl ester in the inside. 3-Hydroxyglutaryl-[acp] methyl ester <=> Enoylglutaryl-[acp] methyl ester + H2O (EC 4.2.1.59), encoded by lp_1670.
- 3-Ketopimeloyl-[acp] methyl ester + H+ + NADPH ⇌ NADP+ + 3-Hydroxypimeloyl-[acp] methyl ester in the inside. 3-Ketopimeloyl-[acp] methyl ester + NADPH + H+ <=> 3-Hydroxypimeloyl-[acp] methyl ester + NADP+ (EC 1.1.1.100), encoded by lp_3033 or lp_1674.
- 3-Hydroxypimeloyl-[acp] methyl ester ⇌ H2O + Enoylpimeloyl-[acp] methyl ester in the inside. 3-Hydroxypimeloyl-[acp] methyl ester <=> Enoylpimeloyl-[acp] methyl ester + H2O (EC 4.2.1.59), encoded by lp_1670.
- Biotin + ATP ⇌ Diphosphate + Biotinyl-5'-AMP in the inside. ATP + Biotin <=> Diphosphate + Biotinyl-5'-AMP (EC 6.3.4.11, 6.3.4.10, 6.3.4.15, 6.2.1.11, 6.3.4.9), encoded by lp_0337 or lp_0854.

Genes: lp_3033, lp_1674, lp_1670, lp_1675, lp_0337, lp_0854